One subsystem of akk_GCF_023516715.1 (Zhangjyfree/fast-mic-manuscript), a genome-scale metabolic model of an organism or community that the file does not name: 3 reactions and 3 genes.

reaction | equation | compartment | EC | gene rule | PMID
O-acetyl-L-homoserine:methanethiol 3-amino-3-carboxypropyltransferase | MTTL + O-Acetyl-L-homoserine → H+ + L-Methionine + Acetate | cytosol | 2.5.1.49 | NZ_JAMGSI010000001_1_816 or NZ_JAMGSI010000002_1_504 | -
O-acetyl-L-homoserine:hydrogen sulfide S-(3-amino-3-carboxypropyl)transferase | O-Acetyl-L-homoserine + H2S → Homocysteine + Acetate | cytosol | 2.5.1.49 | NZ_JAMGSI010000001_1_816 or NZ_JAMGSI010000002_1_504 | -
O3-acetyl-L-serine:thiosulfate 2-amino-2-carboxyethyltransferase (reducing, L-cysteine-forming) | O-Acetyl-L-serine + H2S2O3 + trdrd → H+ + Acetate + L-Cysteine + trdox + Sulfite | cytosol | 2.5.1.49 | NZ_JAMGSI010000001_1_815 or NZ_JAMGSI010000001_1_816 or NZ_JAMGSI010000002_1_504 | -

Genes: NZ_JAMGSI010000001_1_816, NZ_JAMGSI010000002_1_504, NZ_JAMGSI010000001_1_815

Subsystem: S-methyl-5-thio-alpha-D-ribose 1-phosphate degradation III